procollagen hydroxylation and glycosylation in an organism or community that the file does not name
Subsystem of iHsaEC21_clean (MSBIDynamics/HMPV-Host-VBOF), a genome-scale metabolic model of an organism or community that the file does not name. It holds 5 reactions and 17 genes.
The model file names no subsystems; reactions are grouped by the subsystem or pathway that their identifiers have in BiGG, VMH, KEGG or MetaCyc, so a group may be only a fragment of its pathway.

reaction | equation | compartment | EC | gene rule | PMID
RXN-11320 | a [hypoxia inducible factor (HIF) alpha subunit]-L-proline + oxygen + 2-Oxoglutarate ⇌ CO2 + a [hypoxia inducible factor (HIF) alpha subunit]-trans 4-hyroxy-L-proline + Succinate | CCO-CYTOSOL | 1.14.11.29 | EGLN2 [HS10346] | -
PROCOLLAGEN-LYSINE-5-DIOXYGENASE-RXN | oxygen + a [procollagen]-L-lysine + 2-Oxoglutarate ⇌ CO2 + a [procollagen]-(5R)-5-hydroxy-L-lysine + Succinate | CCO-CYTOSOL | 1.14.11.4 | PLOD1 [HS01440] or JMJD6 [HS12211] or PLOD3 [HS02902] or PLOD2 [HS07866] | -
1.14.11.2-RXN | oxygen + a [procollagen]-L-proline + 2-Oxoglutarate ⇌ CO2 + a [procollagen] trans 4-hyroxy-L-proline + Succinate | CCO-CYTOSOL | 1.14.11.2 | EGLN1 [HS06060] or EGLN3 [HS05289] or (P4HB [HS06845] and P4HA1 [HS04613]) or P4HA3 [HS14281] or P4HA2 [HS01076] | -
PROCOLLAGEN-PROLINE-3-DIOXYGENASE-RXN | oxygen + a [procollagen]-L-proline + 2-Oxoglutarate ⇌ CO2 + a [procollagen]-trans-3-hydroxy-L-proline + Succinate | CCO-CYTOSOL | 1.14.11.7 | (PPIB [HS09452] and CRTAP [HS10094] and P3H1 [HS04122]) or P3H3 [HS03341] or P3H2 [HS01693] | -
3.2.1.107-RXN | H2O + a [procollagen]-(5R)-5-O-[alpha-D-glucosyl-(1->2)-beta-D-galactosyl]-5-hydroxy-L-lysine ⇌ D-glucopyranose + a [procollagen]-(5R)-5-O-(beta-D-galactosyloxy)-L-lysine | CCO-CYTOSOL | 3.2.1.107 | PGGHG [HS13919] | -